ALA transport in Acinetobacter baumannii AYE
Subsystem of abamodel (karthik1290/Metrec), a genome-scale metabolic model of Acinetobacter baumannii AYE. It holds 4 reactions.

1. R802
   ATP => Orthophosphate + ADP + L-Alanine  (cytoplasm or cytosol)

2. R801
   External proton + L-Alanine <=>  (cytoplasm or cytosol)

3. R803
   External proton => L-Alanine  (cytoplasm or cytosol)

4. R804
   => L-Alanine + Sodium  (cytoplasm or cytosol)